Cardiolipin Biosynthesis CL(20:2(11Z,14Z)/16:0/16:0/14:0) (PW222317)

Organism: Homo sapiens
Category: Metabolic

Summary:
Cardiolipin (CL) is an important component of the inner mitochondrial membrane where it constitutes about 20% of the total lipid composition. It is essential for the optimal function of numerous enzymes that are involved in mitochondrial energy metabolism (Wikipedia). Cardiolipin biosynthesis occurs mainly in the mitochondria, but there also exists an alternative synthesis route for CDP-diacylglycerol that takes place in the endoplasmic reticulum. This second route may supplement this pathway. All membrane-localized enzymes are coloured dark green in the image. First, dihydroxyacetone phosphate (or glycerone phosphate) from glycolysis is used by the cytosolic enzyme glycerol-3-phosphate dehydrogenase [NAD(+)] to synthesize sn-glycerol 3-phosphate. Second, the mitochondrial outer membrane enzyme glycerol-3-phosphate acyltransferase esterifies an acyl-group to the sn-1 position of sn-glycerol 3-phosphate to form 1-acyl-sn-glycerol 3-phosphate (lysophosphatidic acid or LPA). Third, the enzyme 1-acyl-sn-glycerol-3-phosphate acyltransferase converts LPA into phosphatidic acid (PA or 1,2-diacyl-sn-glycerol 3-phosphate) by esterifying an acyl-group to the sn-2 position of the glycerol backbone. PA is then transferred to the inner mitochondrial membrane to continue cardiolipin synthesis. Fourth, magnesium-dependent phosphatidate cytidylyltransferase catalyzes the conversion of PA into CDP-diacylglycerol. Fifth, CDP-diacylglycerol--glycerol-3-phosphate 3-phosphatidyltransferase synthesizes phosphatidylglycerophosphate (PGP). Sixth, phosphatidylglycerophosphatase and protein-tyrosine phosphatase dephosphorylates PGP to form phosphatidylglycerol (PG). Last, cardiolipin synthase catalyzes the synthesis of cardiolipin by transferring a phosphatidyl group from a second CDP-diacylglycerol to PG. It requires a divalent metal cation cofactor.

Reactions among these elements:
1. Dihydroxyacetone phosphate + NADH => Glycerol 3-phosphate + NAD; catalysed by Glycerol-3-phosphate dehydrogenase [NAD(+)], cytoplasmic (GPD1)
2. Eicosadienoyl-CoA + Glycerol 3-phosphate => Coenzyme A + LysoPA(20:2(11Z,14Z)/0:0); catalysed by Glycerol-3-phosphate acyltransferase (GPAM)

Proteins:
Glycerol-3-phosphate dehydrogenase [NAD(+)], cytoplasmic (GPD1, P21695); 1-Acyl-sn-glycerol-3-phosphate acyltransferase epsilon (AGPAT5, Q9NUQ2); Phosphatidate cytidylyltransferase 2 (CDS2, O95674); CDP-diacylglycerol--glycerol-3-phosphate 3-phosphatidyltransferase, mitochondrial (PGS1, Q32NB8); Phosphatidylglycerophosphatase and protein-tyrosine phosphatase 1 (PTPMT1, Q8WUK0); Cardiolipin synthase (CRLS1, Q9UJA2); Glycerol-3-phosphate acyltransferase

Genes in the diagram:
GPAM

Metabolites:
CDP-DG(16:0/14:0); Coenzyme A; Cytidine monophosphate; Cytidine triphosphate; Dihydroxyacetone phosphate; Eicosadienoyl-CoA; Glycerol 3-phosphate; Hydrogen Ion; LysoPA(20:2(11Z,14Z)/0:0); NAD; NADH; PA(20:2(11Z,14Z)/16:0); PG(16:0/16:0); Phosphate; Pyrophosphate; Water

References:
PMID 16678169, PMID 21173190, PMID 22409430, PMID 18238778, PMID 16460752